A KEGG organism pathway
Organism: Endosymbiont of Rhynchophorus ferrugineus (Prokaryotes > Bacteria > other Gammaproteobacteria > Nardonella)
The steps and any description are KEGG's general ones. This genome's genes are matched to them by orthology.
Only part of this genome's gene assignments is listed here.

Genes
* rpoA (NARRFE1_01800): DNA-directed RNA polymerase subunit alpha [K03040; EC 2.7.7.6]
* rpoB (NARRFE1_01500): DNA-directed RNA polymerase subunit beta [K03043; EC 2.7.7.6]
* rpoC (NARRFE1_01510): DNA-directed RNA polymerase subunit beta' [K03046; EC 2.7.7.6]

The pathway described above: RNA polymerase - Endosymbiont of Rhynchophorus ferrugineus
KEGG pathway eor03020
Class: Genetic Information Processing > Transcription
